AGORA2 Campylobacter coli JV20: Tyrosine metabolism
Organism: Campylobacter coli JV20
4 reactions and 2 genes.

1. Arogenate dehydrogenase (NAD+) (L_AROND), EC 1.3.1.43
   L-Arogenate + NAD+ <=> CO2 + NADH + L-tyrosine  (cytosol)
   Genes: 864566.3.peg.1042

2. Tyrosine Transaminase (TYRTA), EC 2.6.1.1, 2.6.1.5, 2.6.1.57, 2.6.1.9
   2-Oxoglutarate + L-tyrosine <=> 3-(4-hydroxyphenyl)pyruvate + L-glutamate  (cytosol)
   Genes: 864566.3.1245.peg

3. prephenate dehydrogenase (PPND), EC 1.3.1.12
   NAD+ + Prephenate => 3-(4-hydroxyphenyl)pyruvate + CO2 + NADH  (cytosol)
   Genes: 864566.3.peg.1042

4. PrephenateNADP+ oxidoreductase(decarboxylating) (PPND2), EC 1.3.1.13
   NADP+ + Prephenate => 3-(4-hydroxyphenyl)pyruvate + CO2 + NADPH  (cytosol)
   Genes: 864566.3.peg.1042